One subsystem of Lactobacillus aviarius strain UMNLAv97 (Tjmoutinho/Lactobacillus), a genome-scale metabolic model of Ligilactobacillus aviarius: 3 reactions.
The model file names no subsystems; reactions are grouped by the subsystem or pathway that their identifiers have in BiGG, VMH, KEGG or MetaCyc, so a group may be only a fragment of its pathway.

reaction | equation | compartment | EC | gene rule | PMID
rxn03012 | L-2-Amino-6-oxopimelate -> H2O + H+ + tetrahydrodipicolinate | cytosol | 3.5.99.- | - | -
UDP-N-acetylmuramoyl-L-alanyl-D-glutamate:(L)-meso-2,6-diaminoheptanedioate gamma-ligase (ADP-forming) | ATP + meso-2,6-Diaminopimelate + UDP-N-acetylmuramoyl-L-alanyl-D-glutamate -> ADP + Phosphate + H+ + UDP-N-acetylmuramoyl-L-alanyl-D-gamma-glutamyl-meso-2-6-diaminopimelate | cytosol | 6.3.2.13 | - | -
UDP-N-acetylmuramoyl-L-alanyl-D-glutamyl-meso-2,6-diaminoheptanedioate:D-alanyl-D-alanine ligase(ADP-forming) | ATP + Ala-Ala + UDP-N-acetylmuramoyl-L-alanyl-D-gamma-glutamyl-meso-2-6-diaminopimelate -> ADP + Phosphate + H+ + UDP-N-acetylmuramoyl-L-alanyl-D-glutamyl-6-carboxy-L-lysyl-D-alanyl- D-alanine | cytosol | 6.3.2.10, 6.3.2.15 | - | -

Subsystem: Lysine biosynthesis